alpha-Linolenic acid metabolism in Streptococcus pyogenes serotype M1 (strain ATCC BAA-947 / MGAS5005)
Subsystem of Path2Models BMID000000140882, a genome-scale metabolic model of Streptococcus pyogenes serotype M1 (strain ATCC BAA-947 / MGAS5005). It holds 3 reactions and 1 gene.
The model assigns no subsystems; reactions are grouped by the KEGG pathway of their KEGG reaction, so a group may be only a fragment of its pathway. Arrows are two-way because the pipeline did not curate directions.

- H2O + OPC4-trans-2-enoyl-CoA <=> OPC4-3-hydroxyacyl-CoA in the intracellular. R07897 (EC 4.2.1.17, 4.2.1.74), encoded by MetaCyc_GHFC_1568_MONOMER.
- H2O + OPC6-trans-2-enoyl-CoA <=> OPC6-3-hydroxyacyl-CoA in the intracellular. R07893 (EC 4.2.1.17, 4.2.1.74), encoded by MetaCyc_GHFC_1568_MONOMER.
- H2O + OPC8-trans-2-enoyl-CoA <=> OPC8-3-hydroxyacyl-CoA in the intracellular. R07889 (EC 4.2.1.17, 4.2.1.74), encoded by MetaCyc_GHFC_1568_MONOMER.